One subsystem of YL58 (AGStecher/OMM12-Resource), a genome-scale metabolic model of Blautia producta: 3 reactions and 3 genes.

- H2O + L-Glutamine + PRPP -> PPi + H+ + L-Glutamate + 5-Phosphoribosylamine in the cytosol. 5-phosphoribosylamine:diphosphate phospho-alpha-D-ribosyltransferase (glutamate-amidating) (EC 2.4.2.14), encoded by QQQ91153_1. KEGG R01072; MetaNetX MNXR100287.
- ATP + Glycine + 5-Phosphoribosylamine -> Phosphate + H+ + ADP + GAR in the cytosol. 5-Phospho-D-ribosylamine:glycine ligase (ADP-forming) (EC 6.3.4.13, 6.3.1.3), encoded by QQQ93808_1. KEGG R04144; MetaNetX MNXR103139.
- ATP + 5'-Phosphoribosylformylglycinamidine -> Phosphate + H+ + ADP + AIR in the cytosol. 2-(Formamido)-N1-(5-phosphoribosyl)acetamidine cyclo-ligase (ADP-forming) (EC 6.3.3.1), encoded by QQQ93810_1. MetaNetX MNXR108734.

Genes: QQQ91153_1, QQQ93808_1, QQQ93810_1

Subsystem: 5-aminoimidazole ribonucleotide biosynthesis II